AGORA 1.03 Spirosoma linguale DSM 74: Biotin metabolism
Organism: Spirosoma linguale DSM 74
8 reactions and 11 genes.

1. 8-amino-7-oxononanoate synthase (AOXSr), EC 2.3.1.47
   L-alanine + H+ + Pimeloyl-CoA <-> 8-Amino-7-oxononanoate + CO2 + CoA  (cytosol)
   Genes: g.1845.peg.5712 or g.1845.peg.5263

2. adenosylmethionine-8-amino-7-oxononanoate transaminase (AMAOTr), EC 2.6.1.62
   8-Amino-7-oxononanoate + S-Adenosyl-L-methionine <-> S-Adenosyl-4-methylthio-2-oxobutanoate + 7,8-Diaminononanoate  (cytosol)
   Genes: 504472.5.peg.5114

3. dethiobiotin synthase (DBTS), EC 6.3.3.3
   ATP + CO2 + 7,8-Diaminononanoate -> ADP + Dethiobiotin + 3 H+ + phosphate  (cytosol)
   Genes: 504472.5.peg.4078

4. Biotin synthase (BTS4), EC 2.8.1.6
   S-Adenosyl-L-methionine + Dethiobiotin + Sulfur -> Biotin + 5-Deoxyadenosine + H+ + L-methionine  (cytosol)
   Genes: 504472.5.peg.2550

5. 8-amino-7-oxononanoate synthase (pimeloyl-ACP) (AOXSr2), EC 2.3.1.47
   L-alanine + H+ + Pimeloyl-ACP <-> 8-Amino-7-oxononanoate + acyl carrier protein + CO2  (cytosol)
   Genes: 504472.5.peg.4077

6. biotin-[acetyl-CoA-carboxylase] ligase, irreversible (BACCLi)
   Biotinyl-5-AMP + Diphosphate -> ATP + Biotin + H+  (cytosol)
   Genes: g.1845.peg.3405

7. biotin-carboxyl-carrier-protein:carbon-dioxide ligase (ADP-forming) (BTNCLi)
   Holocarboxylase (biotin covalent bound to Lys residue of apoC) + ATP + Bicarbonate -> ADP + Carboxybiotin-carboxyl-carrier protein + H+ + phosphate  (cytosol)
   Genes: g.1845.peg.4964 and unknown genes and g.1845.peg.4043

8. Biotinidase (Biotin) (BTND1), EC 3.5.1.12
   Biocytin + H2O -> Biotin + L-lysinium(1+)  (cytosol)
   Genes: g.1845.peg.2147 or g.1845.peg.3366

Genes: 504472.5.peg.5114, g.1845.peg.5712, g.1845.peg.5263, 504472.5.peg.4077, g.1845.peg.3405, g.1845.peg.4964, g.1845.peg.4043, g.1845.peg.2147, g.1845.peg.3366, 504472.5.peg.2550, 504472.5.peg.4078